KBase model GCF_000784965.1: Thiamine metabolism
Organism: Pantoea sp. PSNIH2
7 reactions and 6 genes.
The model file names no subsystems; reactions are grouped by the subsystem or pathway that their identifiers have in BiGG, VMH, KEGG or MetaCyc, so a group may be only a fragment of its pathway.

- ATP + Toxopyrimidine <=> ADP + H+ + 4-Amino-5-phosphomethyl-2-methylpyrimidine in the cytosol. ATP:4-amino-5-hydroxymethyl-2-methylpyrimidine 5-phosphotransferase (EC 2.7.1.49), encoded by PSNIH2_RS04940. KEGG R03471.
- ATP + H+ + 4-Amino-5-phosphomethyl-2-methylpyrimidine <=> ADP + 4-Amino-2-methyl-5-diphosphomethylpyrimidine in the cytosol. ATP:4-amino-2-methyl-5-phosphomethylpyrimidine phosphotransferase (EC 2.7.4.7), encoded by PSNIH2_RS04940. KEGG R04509.
- 4-Methyl-5--2-phosphoethyl-thiazole + 4-Amino-2-methyl-5-diphosphomethylpyrimidine <=> PPi + Thiamine phosphate in the cytosol. 2-methyl-4-amino-5-hydroxymethylpyrimidine-diphosphate:4-methyl-5-(2-phosphoethyl)-thiazole 2-methyl-4-aminopyridine-5-methenyltransferase (EC 2.5.1.3), encoded by PSNIH2_RS19475. KEGG R03223.
- ATP + H+ + Thiamine phosphate <=> ADP + TPP in the cytosol. ATP:thiamin-phosphate phosphotransferase (EC 2.7.4.16), encoded by PSNIH2_RS12790. KEGG R00617.
- ATP + Thiamin <=> ADP + H+ + Thiamine phosphate in the cytosol. ATP:thiamine phosphotransferase (EC 2.7.1.89), encoded by PSNIH2_RS10185. KEGG R02134.
- Pyruvate + H+ + Glyceraldehyde3-phosphate => CO2 + 1-deoxy-D-xylulose5-phosphate in the cytosol. 1-Deoxy-D-xylulose-5-phosphate pyruvate-lyase (carboxylating) (EC 2.2.1.7), encoded by PSNIH2_RS12770. KEGG R05636.
- ATP + 4-Methyl-5--2-hydroxyethyl-thiazole <=> ADP + H+ + 4-Methyl-5--2-phosphoethyl-thiazole in the cytosol. ATP:4-methyl-5-(2-hydroxyethyl)-thiazole 2-phosphotransferase (EC 2.7.1.50), encoded by PSNIH2_RS04935. KEGG R04448.